diethylphosphate degradation in an organism or community that the file does not name
Subsystem of MAG9 (Sahak212/metabolic_models), a genome-scale metabolic model of an organism or community that the file does not name. It holds 5 reactions and 1 gene.

1. Glycerone phosphate phosphohydrolase (alkaline optimum) (rxn00743_c0), EC 3.1.3.2
   H2O + Glycerone-phosphate -> Phosphate + Glycerone  (cytosol)
   Genes: contig_201_pilon_pilon_976749_975607

2. thiamin monophosphate phosphohydrolase (rxn01539_c0), EC 3.1.3.2
   H2O + Thiamine phosphate -> Phosphate + Thiamin  (cytosol)
   Genes: contig_201_pilon_pilon_976749_975607

3. 4-Nitrophenyl phosphate phosphohydrolase (rxn02166_c0), EC 3.1.3.2
   H2O + 4-Nitrophenyl phosphate -> Phosphate + PNP  (cytosol)
   Genes: contig_201_pilon_pilon_976749_975607

4. 2-Amino-4-hydroxy-6-(erythro-1,2,3-trihydroxypropyl) dihydropteridine triphosphate phosphohydrolase (alkaline optimum) (rxn03167_c0), EC 3.1.3.2, 3.1.3.1
   3 H2O + 7,8-Dihydroneopterin 3'-triphosphate -> 3 Phosphate + 2 H+ + Dihydroneopterin  (cytosol)
   Genes: contig_201_pilon_pilon_976749_975607

5. alkaline phosphatase (rxn25123_c0), EC 3.1.3.2, 3.1.3.1
   H2O + ethylphosphate -> Phosphate + Ethanol  (cytosol)
   Genes: contig_201_pilon_pilon_976749_975607